Propanoate metabolism - Microbacterium sp. BDGP8
KEGG pathway mibd00640
Organism: Microbacterium sp. BDGP8 (Prokaryotes > Bacteria > Actinomycetota > Microbacterium)
The steps and any description are KEGG's general ones. This genome's genes are matched to them by orthology.
Only part of this genome's gene assignments is listed here.
Class: Metabolism > Carbohydrate metabolism

## Reactions
- (2S,3R)-3-Hydroxybutane-1,2,3-tricarboxylate <=> Succinate. (2S,3R)-3-Hydroxybutane-1,2,3-tricarboxylate <=> Pyruvate + Succinate (R00409, EC 4.1.3.30). Catalysed by isocitrate/methylisocitrate lyase: aceA (P6897_04105); methylisocitrate lyase: prpB (P6897_02470).
- Propanoyl-CoA <=> Propionyladenylate. Propionyladenylate + CoA <=> AMP + Propanoyl-CoA (R00926, EC 6.2.1.1). Catalysed by acetyl-CoA synthetase: acs (P6897_11335).
- Propionyladenylate <=> Propanoate. ATP + Propanoate <=> Diphosphate + Propionyladenylate (R01354, EC 6.2.1.1). Catalysed by acetyl-CoA synthetase: acs.
- Propanoyl phosphate <=> Propanoyl-CoA. Propanoyl-CoA + Orthophosphate <=> Propanoyl phosphate + CoA (R00921, EC 2.3.1.8). Catalysed by phosphate acetyltransferase: pta (P6897_04770).
- 2-Oxobutanoate <=> Propanoyl-CoA. 2-Oxobutanoate + CoA <=> Propanoyl-CoA + Formate (R06987, EC 2.3.1.54). Catalysed by formate C-acetyltransferase: pflB (P6897_11655).
- Thiamin diphosphate + 2-Oxobutanoate => 2-(alpha-Hydroxypropyl)thiamine diphosphate. 2-Oxobutanoate + Thiamin diphosphate <=> 2-(alpha-Hydroxypropyl)thiamine diphosphate + CO2 (R10996, EC 1.2.4.4). Catalysed by 2-oxoisovalerate dehydrogenase E1 component subunit alpha: P6897_15425.
- 2-(alpha-Hydroxypropyl)thiamine diphosphate + Enzyme N6-(lipoyl)lysine <=> Enzyme N6-(S-propyldihydrolipoyl)lysine + Thiamin diphosphate (R10997, EC 1.2.4.4). Catalysed by 2-oxoisovalerate dehydrogenase E1 component subunit alpha: P6897_15425.
- Enzyme N6-(dihydrolipoyl)lysine => Enzyme N6-(lipoyl)lysine. Enzyme N6-(dihydrolipoyl)lysine + NAD+ <=> Enzyme N6-(lipoyl)lysine + NADH + H+ (R07618, EC 1.8.1.4). Catalysed by dihydrolipoyl dehydrogenase: lpdA (P6897_05900), lpdA (P6897_06660).
- beta-Alanine <=> 3-Oxopropanoate. beta-Alanine + 2-Oxoglutarate <=> 3-Oxopropanoate + L-Glutamate (R00908, EC 2.6.1.19). Catalysed by 4-aminobutyrate aminotransferase / (S)-3-amino-2-methylpropionate transaminase / 5-aminovalerate transaminase: gabT (P6897_04155).
- Succinate <=> Succinyl-CoA. ATP + Succinate + CoA <=> ADP + Orthophosphate + Succinyl-CoA (R00405, EC 6.2.1.5). Catalysed by succinyl-CoA synthetase alpha subunit: sucD (P6897_13050); succinyl-CoA synthetase beta subunit: sucC (P6897_13055).

## Modules complete in this genome
- Methylcitrate cycle (M00982)
